Metapenta model (FLAGlab/MetaPeNTACore): Metabolism of xenobiotics by cytochrome P450
Organism: an organism or community that the file does not name
21 reactions.
The model file names no subsystems; reactions are grouped by the subsystem or pathway that their identifiers have in BiGG, VMH, KEGG or MetaCyc, so a group may be only a fragment of its pathway.

1. (1R)-hydroxy-(2R)-glutathionyl-1,2-dihydronaphthalene glutathione-lyase (epoxide-forming) (R07002)
   (1R,2S)-Naphthalene 1,2-oxide; + Glutathione; ⇌ (1R)-Hydroxy-(2R)-glutathionyl-1,2-dihydronaphthalene

2. (1R)-glutathionyl-(2R)-hydroxy-1,2-dihydronaphthalene glutathione-lyase (epoxide-forming) (R07003)
   (1S,2R)-Naphthalene 1,2-oxide; + Glutathione; ⇌ (1R)-Glutathionyl-(2R)-hydroxy-1,2-dihydronaphthalene

3. (1S)-hydroxy-(2S)-glutathionyl-1,2-dihydronaphthalene glutathione-lyase (epoxide-forming) (R07004)
   (1S,2R)-Naphthalene 1,2-oxide; + Glutathione; ⇌ (1S)-Hydroxy-(2S)-glutathionyl-1,2-dihydronaphthalene

4. 1-nitro-7-hydroxy-8-glutathionyl-7,8-dihydronaphthalene glutathione-lyase (epoxide-forming) (R07023)
   1-Nitronaphthalene-7,8-oxide + Glutathione; ⇌ 1-Nitro-7-hydroxy-8-glutathionyl-7,8-dihydronaphthalene

5. 1-nitro-7-glutathionyl-8-hydroxy-7,8-dihydronaphthalene glutathione-lyase (epoxide-forming) (R07024)
   1-Nitronaphthalene-7,8-oxide + Glutathione; ⇌ 1-Nitro-7-glutathionyl-8-hydroxy-7,8-dihydronaphthalene

6. 1-nitro-5-hydroxy-6-glutathionyl-5,6-dihydronaphthalene glutathione-lyase (epoxide-forming) (R07025)
   1-Nitronaphthalene-5,6-oxide + Glutathione; ⇌ 1-Nitro-5-hydroxy-6-glutathionyl-5,6-dihydronaphthalene

7. 1-nitro-5-glutathionyl-6-hydroxy-5,6-dihydronaphthalene glutathione-lyase (epoxide-forming) (R07026)
   1-Nitronaphthalene-5,6-oxide + Glutathione; ⇌ 1-Nitro-5-glutathionyl-6-hydroxy-5,6-dihydronaphthalene

8. 3,4-dihydro-3-hydroxy-4-S-glutathionyl bromobenzene glutathione-lyase (epoxide-forming) (R07069)
   Bromobenzene-3,4-oxide; + Glutathione; ⇌ 3,4-Dihydro-3-hydroxy-4-S-glutathionyl bromobenzene

9. 2,3-dihydro-2-S-glutathionyl-3-hydroxy bromobenzene glutathione-lyase (epoxide-forming) (R07070)
   Bromobenzene-2,3-oxide; + Glutathione; ⇌ 2,3-Dihydro-2-S-glutathionyl-3-hydroxy bromobenzene

10. 4,5-dihydro-4-hydroxy-5-S-glutathionyl-benzo[a]pyrene glutathione-lyase (epoxide-forming) (R07083)
   Benzo[a]pyrene-4,5-oxide; + Glutathione; ⇌ 4,5-Dihydro-4-hydroxy-5-S-glutathionyl-benzo[a]pyrene

11. 7,8-dihydro-7-hydroxy-8-S-glutathionyl-benzo[a]pyrene hydrolase (R07084)
   Benzo[a]pyrene-7,8-dihydrodiol + Glutathione; ⇌ 7,8-Dihydro-7-hydroxy-8-S-glutathionyl-benzo[a]pyrene + H2O;

12. trichloroethanol:NAD+ oxidoreductase (R07105)
   Chloral hydrate + NADH; + H+; ⇌ Trichloroethanol; + NAD+; + H2O;

13. S-(2,2-dichloro-1-hydroxy)ethyl-glutathione 2,2-dichloroacetaldehyde-lyase (glutathione-forming) (R07091)
   2,2-Dichloroacetaldehyde + Glutathione; ⇌ S-(2,2-Dichloro-1-hydroxy)ethyl glutathione

14. 1,1-dichloroethylene-epoxide:glutathione S-(chloroepoxyethyl)transferase [2-(S-glutathionyl)acetyl-chloride-forming] (R07092)
   1,1-Dichloroethylene epoxide; + Glutathione; ⇌ 2-(S-Glutathionyl)acetyl chloride + Hydrochloric acid;

15. chloroacetyl-chloride:glutathione S-chloroacetyltransferase (R07093)
   Chloroacetyl chloride + Glutathione; ⇌ S-(2-Chloroacetyl)glutathione + Hydrochloric acid;

16. 2-(S-glutathionyl)acetyl-chloride:glutathione 2-(S-glutathionyl)acetyltransferase (R07094)
   2-(S-Glutathionyl)acetyl chloride + Glutathione; ⇌ 2-(S-Glutathionyl)acetyl glutathione + Hydrochloric acid;

17. trichloroethene:glutathione S-(1,2-dichlorovinyl)transferase (R07100)
   Trichloroethene; + Glutathione; ⇌ S-(1,2-Dichlorovinyl)glutathione; + Hydrochloric acid;

18. 1,2-dibromoethane:glutathione ethylenetransferase (episulfonium-forming) (R07113)
   1,2-Dibromoethane; + Glutathione; + H+; ⇌ Glutathione episulfonium ion + 2 Hydrobromic acid;

19. 2-bromoacetaldehyde:glutathione S-(formylmethyl)transferase (R07116)
   2-Bromoacetaldehyde + Glutathione; ⇌ S-(Formylmethyl)glutathione + Hydrobromic acid;

20. glutathione-S-transferase (R09409)
   Aflatoxin B1-exo-8,9-epoxide; + Glutathione; ⇌ Aflatoxin B1exo-8,9-epoxide-GSH;

21. carbonyl reductase (R09420)
   4-(N-Nitrosomethylamino)-1-(3-pyridyl)-1-butanone; + NADPH; + H+; ⇌ 4-(Methylnitrosamino)-1-(3-pyridyl)-1-butanol; + NADP+;